lipid IVA biosynthesis in Pseudomonas mandelii
Subsystem of Pseudomonas_mandelii (AuReMe/HoloInteract), a genome-scale metabolic model of Pseudomonas mandelii. It holds 6 reactions and 7 genes.

reaction | equation | compartment | EC | gene rule | PMID
UDPNACETYLGLUCOSAMACYLTRANS-RXN: acyl-ACP--UDP-N-acetylglucosamine O-acyltransferase | UDP-N-acetyl-α-D-glucosamine + a (3R)-3-hydroxytetradecanoyl-[acp] → UDP-3-O-[(3R)-3-hydroxymyristoyl]-N-acetyl-α-D-glucosamine + a soluble [acyl-carrier protein] | cytosol | - | K3369_RS06905 | -
UDPACYLGLCNACDEACETYL-RXN: UDP-3-O-acyl-N-acetylglucosamine deacetylase | UDP-3-O-[(3R)-3-hydroxymyristoyl]-N-acetyl-α-D-glucosamine + H2O → UDP-3-O-[(3R)-3-hydroxymyristoyl]-α-D-glucosamine + acetate | cytosol | - | K3369_RS26065 | -
UDPHYDROXYMYRGLUCOSAMNACETYLTRANS-RXN: UDP-3-O-(3-hydroxymyristoyl)glucosamine N-acyltransferase | a (3R)-3-hydroxytetradecanoyl-[acp] + UDP-3-O-[(3R)-3-hydroxymyristoyl]-α-D-glucosamine → UDP-2-N,3-O-bis[(3R)-3-hydroxytetradecanoyl]-α-D-glucosamine + a soluble [acyl-carrier protein] + H+ | cytosol | - | K3369_RS06895 | -
LIPIDADISACCHARIDESYNTH-RXN: lipid-A-disaccharide synthase | lipid X (E. coli) + UDP-2-N,3-O-bis[(3R)-3-hydroxytetradecanoyl]-α-D-glucosamine → lipid A disaccharide (E. coli) + UDP + H+ | cytosol | - | K3369_RS06910 | -
TETRAACYLDISACC4KIN-RXN: tetraacyldisaccharide 4'-kinase | lipid A disaccharide (E. coli) + ATP → lipid IVA (E. coli) + ADP + H+ | cytosol | - | K3369_RS08880 | -
LIPIDXSYNTHESIS-RXN: UDP-2,3-diacylglucosamine diphosphatase | H2O + UDP-2-N,3-O-bis[(3R)-3-hydroxytetradecanoyl]-α-D-glucosamine → 2 H+ + lipid X (E. coli) + UMP | cytosol | - | (K3369_RS11220) or (K3369_RS08710) | -